One subsystem of 1415775.6 (emmamglass/PATHGENN), a genome-scale metabolic model of Clostridium baratii str. Sullivan: 16 reactions and 14 genes.
The model file names no subsystems; reactions are grouped by the subsystem or pathway that their identifiers have in BiGG, VMH, KEGG or MetaCyc, so a group may be only a fragment of its pathway.
The model names genes by KEGG entries, such as caci:CLOAM0177. These are probably homologs, not this organism's own genes.

1. 5-Formyltetrahydrofolate:L-glutamate N-formiminotransferase, EC 2.1.2.5
   5-Formyltetrahydrofolate + L-Glutamate => N-Formyl-L-glutamate + H+ + Tetrahydrofolate  (cytosol)
   Genes: caci:CLOAM0177

2. 10-Formyltetrahydrofolate:L-methionyl-tRNA N-formyltransferase, EC 2.1.2.9
   10-Formyltetrahydrofolate + L-Methionyl-tRNA <=> Tetrahydrofolate + N-Formylmethionyl-tRNA + H+  (cytosol)
   Genes: srb:P148_SR1C001G0826 or tmr:Tmar_0918 or esi:Exig_1926 or cbv:U729_2844

3. 5,6,7,8-Tetrahydrofolate:Nadp+ Oxidoreductase, EC 1.5.1.3
   Folate + 2 NADPH + 2 H+ <=> 2 NADP + Tetrahydrofolate  (cytosol)
   Genes: tpt:Tpet_1150 or cbv:U729_942

4. 5,6,7,8-tetrahydrofolate:NADP+ oxidoreductase, EC 1.5.1.3
   NADP + Tetrahydrofolate <=> NADPH + H+ + Dihydrofolate  (cytosol)
   Genes: tpt:Tpet_1150 or cbv:U729_942

5. Dihydrofolate:NAD+ oxidoreductase, EC 1.5.1.3
   NAD + Dihydrofolate <=> NADH + H+ + Folate  (cytosol)
   Genes: tpt:Tpet_1150 or cbv:U729_942

6. 5,6,7,8-Tetrahydrofolate:NAD+ oxidoreductase, EC 1.5.1.3
   2 NAD + Tetrahydrofolate <=> 2 NADH + 2 H+ + Folate  (cytosol)
   Genes: tpt:Tpet_1150 or cbv:U729_942

7. Dihydrofolate:NADP+ oxidoreductase, EC 1.5.1.3
   NADP + Dihydrofolate <=> NADPH + H+ + Folate  (cytosol)
   Genes: tpt:Tpet_1150 or cbv:U729_942

8. 5,6,7,8-Tetrahydrofolate:NAD+ oxidoreductase, EC 1.5.1.3
   NADH + H+ + Dihydrofolate <=> NAD + Tetrahydrofolate  (cytosol)
   Genes: tpt:Tpet_1150 or cbv:U729_942

9. Formate--Tetrahydrofolate Ligase, EC 6.3.4.3
   ATP + Formate + Tetrahydrofolate <=> ADP + Phosphate + 10-Formyltetrahydrofolate  (cytosol)
   Genes: cbv:U729_1282

10. Methenyltetrahydrofolate Cyclohydrolase, EC 3.5.4.9
   H+ + 10-Formyltetrahydrofolate <=> H2O + 5-10-Methenyltetrahydrofolate  (cytosol)
   Genes: cbv:U729_2662 or pbk:Back11_04660

11. 5-Formiminotetrahydrofolate ammonia-lyase (cyclizing), EC 4.3.1.4
   5-Formiminotetrahydrofolate + 2 H+ <=> 5-10-Methenyltetrahydrofolate + NH3  (cytosol)
   Genes: caci:CLOAM0177

12. N2-Formyl-N1-(5-phospho-D-ribosyl)glycinamide formyltransferase, EC 2.1.2.2
   2 H+ + Tetrahydrofolate + N-Formyl-GAR <=> GAR + H2O + 5-10-Methenyltetrahydrofolate  (cytosol)
   Genes: cbv:U729_2113

13. Methylenetetrahydrofolate Dehydrogenase (Nadp+), EC 1.5.1.5
   NADPH + 5-10-Methenyltetrahydrofolate <=> NADP + 5-10-Methylenetetrahydrofolate  (cytosol)
   Genes: cbv:U729_2662 or pbk:Back11_04660

14. 5-Methyltetrahydrofolate:Nad+ Oxidoreductase, EC 1.5.1.20
   5-10-Methylenetetrahydrofolate + NADH + H+ <=> 5-Methyltetrahydrofolate + NAD  (cytosol)
   Genes: bbar:RHAL1_02630 or cbv:U729_1921

15. 5,10-methylenetetrahydrofolate reductase (FADH)-(NADP), EC 1.5.1.20
   NADPH + H+ + 5-10-Methylenetetrahydrofolate <=> NADP + 5-Methyltetrahydrofolate  (cytosol)
   Genes: bbar:RHAL1_02630 or cbv:U729_1921

16. 5-Formyltetrahydrofolate Cyclo-Ligase, EC 6.3.3.2
   ATP + 5-Formyltetrahydrofolate => ADP + Phosphate + 5-10-Methenyltetrahydrofolate  (cytosol)
   Genes: cbv:U729_1444

Subsystem: One carbon pool by folate